One subsystem of MEint3864Balanced (celawson87/reverseEcology), a genome-scale metabolic model of an organism or community that the file does not name: 4 reactions and 2 genes.

- ATP + L-Glutamate + Tetrahydrofolate → H+ + Phosphate + ADP + THF-L-glutamate in the cytoplasm. Tetrahydrofolate:L-glutamate gamma-ligase (ADP-forming) (EC 6.3.2.17), encoded by kb|g.236119.CDS.543 and kb|g.236119.CDS.543.
- H2O + dUMP → H+ + Phosphate + Deoxyuridine in the cytoplasm. 5'-nucleotidase (dUMP) (EC 3.1.3.5, 3.1.3.5), encoded by kb|g.236119.CDS.697.
- ATP + L-Glutamate + Dihydropteroate → H+ + Phosphate + ADP + Dihydrofolate in the cytoplasm. 7,8-dihydropteroate:L-glutamate ligase (ADP-forming) (EC 6.3.2.12, 6.3.2.17), encoded by kb|g.236119.CDS.543 and kb|g.236119.CDS.543.
- ATP + L-Glutamate + 10-Formyltetrahydrofolate → H+ + Phosphate + ADP + 10-Formyl-THF-L-glutamate in the cytoplasm. 10-Formyltetrahydrofolate:L-glutamate ligase (ADP-forming) (EC 6.3.2.12, 6.3.2.17), encoded by kb|g.236119.CDS.543 and kb|g.236119.CDS.543.

Genes: kb|g.236119.CDS.543, kb|g.236119.CDS.697

Subsystem: Folate Biosynthesis|Folate Biosynthesis (Phoenix Copy)